One subsystem of AGORA 1.03 Vibrio fluvialis PG41, a genome-scale metabolic model of Vibrio fluvialis PG41: 11 reactions and 15 genes.

- (R)-3-hydroxybutanoyl-CoA(4-) + NADP+ <-> Acetoacetyl-CoA + H+ + NADPH in the cytosol. (R)-3-Hydroxybutanoyl-CoA:NADP+ oxidoreductase, encoded by ((g.210314.CDS.4595)) or ((g.210314.CDS.4595)).
- Formate + NAD+ -> CO2 + NADH in the cytosol. Formate Dehydrogenase (EC 1.2.1.2), encoded by ((g.210314.CDS.1855 or g.210314.CDS.1769)) or ((g.210314.CDS.3622 or g.210314.CDS.1479 or g.210314.CDS.1736)).
- CO2 + glycolaldehyde -> H+ + 3-hydroxypyruvate in the cytosol. Glycoaldehyde:CO2 ligase, encoded by g.210314.CDS.1750 or g.210314.CDS.308.
- 3-hydroxypyruvate <-> 2-Hydroxy-3-oxopropanoate in the cytosol. hydroxypyruvate isomerase (EC 5.3.1.22), encoded by g.210314.CDS.1391.
- 2-Hydroxy-3-oxopropanoate + H+ + NADH <-> D-glycerate + NAD+ in the cytosol. tartronate semialdehyde reductase (EC 1.1.1, 1.1.1.60), encoded by ((g.210314.CDS.4702)) or ((g.210314.CDS.4702)).
- 2-Hydroxy-3-oxopropanoate + H+ + NADPH -> D-glycerate + NADP+ in the cytosol. tartronate semialdehyde reductase, NADP, encoded by ((g.210314.CDS.4702)) or ((g.210314.CDS.4702)).
- CoA + H+ + (S)-malate(2-) <-> Acetyl-CoA + glyoxylate + H2O in the cytosol. Glyoxylate synthase, reversible, encoded by g.210314.CDS.2121.
- glyoxylate + H2O + NAD+ -> 2 H+ + NADH + oxalate(2-) in the cytosol. Glyoxylate Oxidase, encoded by g.210314.CDS.1501 or g.210314.CDS.4666.
- glyoxylate + H+ + NADH -> glycolate + NAD+ in the cytosol. Glycolate dehydrogenase (NAD) (EC 1.1.1.26, 1.1.1.29, 1.1.1.79), encoded by g.210314.CDS.2532.
- glyoxylate + H+ + NADPH -> glycolate + NADP+ in the cytosol. Glycolate Dehydrogenase (NADP) (EC 1.1.1.79), encoded by g.210314.CDS.2532.
- 2-phosphonatoglycolate(3-) + H2O -> glycolate + phosphate in the cytosol. Phosphoglycolate Phosphatase (EC 3.1.3.18), encoded by g.210314.CDS.1293.

Subsystem: Glyoxylate and dicarboxylate metabolism